A KEGG organism pathway
Organism: Acinetobacter soli (Prokaryotes > Bacteria > other Gammaproteobacteria > Acinetobacter) (part 1 of 2)
Derived from the reference map by orthology, which does not show that the pathway is active here.

## Reaction sequence 1
1. L-Glutamate => L-Glutamyl-tRNA(Glu). tRNA(Glu) + L-Glutamate + ATP <=> L-Glutamyl-tRNA(Glu) + Diphosphate + AMP (R05578, EC 6.1.1.17). Catalysed by glutamyl-tRNA synthetase: BEN76_11810.
2. L-Glutamyl-tRNA(Glu) => (S)-4-Amino-5-oxopentanoate. L-Glutamyl-tRNA(Glu) + NADPH + H+ <=> (S)-4-Amino-5-oxopentanoate + tRNA(Glu) + NADP+ (R04109, EC 1.2.1.70). Catalysed by glutamyl-tRNA reductase: BEN76_00550.
3. (S)-4-Amino-5-oxopentanoate => 5-Aminolevulinate. 5-Aminolevulinate <=> (S)-4-Amino-5-oxopentanoate (R02272, EC 5.4.3.8). Catalysed by glutamate-1-semialdehyde 2,1-aminomutase: BEN76_07815.
4. 5-Aminolevulinate => Porphobilinogen. 2 5-Aminolevulinate <=> Porphobilinogen + 2 H2O (R00036, EC 4.2.1.24). Catalysed by porphobilinogen synthase: BEN76_09015.
5. Porphobilinogen => Hydroxymethylbilane. 4 Porphobilinogen + H2O <=> Hydroxymethylbilane + 4 Ammonia (R00084, EC 2.5.1.61). Catalysed by hydroxymethylbilane synthase: BEN76_14575.
6. Hydroxymethylbilane => Uroporphyrinogen III. Hydroxymethylbilane <=> Uroporphyrinogen III + H2O (R03165, EC 4.2.1.75). Catalysed by uroporphyrinogen-III synthase: BEN76_14580.
7. Uroporphyrinogen III => Coproporphyrinogen III. Uroporphyrinogen III <=> Coproporphyrinogen III + 4 CO2 (R03197, EC 4.1.1.37). Catalysed by uroporphyrinogen decarboxylase: BEN76_02285.
8. Coproporphyrinogen III => Protoporphyrinogen IX. Coproporphyrinogen III + Oxygen <=> Protoporphyrinogen IX + 2 CO2 + 2 H2O (R03220, EC 1.3.3.3). Catalysed by coproporphyrinogen III oxidase: BEN76_11310.
9. Protoporphyrinogen IX => Protoporphyrin. Protoporphyrinogen IX + 3 Acceptor <=> Protoporphyrin + 3 Reduced acceptor (R12605, EC 1.3.99.-). Catalysed by protoporphyrinogen IX oxidase: BEN76_09225.
10. Protoporphyrin => Heme. Protoporphyrin + Fe2+ <=> Heme + 2 H+ (R00310, EC 4.98.1.1). Catalysed by protoporphyrin/coproporphyrin ferrochelatase: BEN76_11325.

## Reaction sequence 2
1. Malonyl-[acyl-carrier protein] => Malonyl-[acp] methyl ester. S-Adenosyl-L-methionine + Malonyl-[acyl-carrier protein] <=> S-Adenosyl-L-homocysteine + Malonyl-[acp] methyl ester (R09543, EC 2.1.1.197). Catalysed by malonyl-CoA O-methyltransferase: BEN76_09310.
2. Malonyl-[acp] methyl ester => 3-Ketoglutaryl-[acp] methyl ester. Malonyl-[acp] methyl ester + Malonyl-[acyl-carrier protein] <=> 3-Ketoglutaryl-[acp] methyl ester + CO2 + Acyl-carrier protein (R10115, EC 2.3.1.41). Catalysed by 3-oxoacyl-[acyl-carrier-protein] synthase I: BEN76_09220, BEN76_15820.
3. 3-Ketoglutaryl-[acp] methyl ester => 3-Hydroxyglutaryl-[acp] methyl ester. 3-Ketoglutaryl-[acp] methyl ester + NADPH + H+ <=> 3-Hydroxyglutaryl-[acp] methyl ester + NADP+ (R10116, EC 1.1.1.100). Catalysed by 3-oxoacyl-[acyl-carrier protein] reductase: BEN76_04995, BEN76_05790, BEN76_09255, BEN76_15830.
4. 3-Hydroxyglutaryl-[acp] methyl ester => Enoylglutaryl-[acp] methyl ester. 3-Hydroxyglutaryl-[acp] methyl ester <=> Enoylglutaryl-[acp] methyl ester + H2O (R10117, EC 4.2.1.59). Catalysed by 3-hydroxyacyl-[acyl-carrier-protein] dehydratase: BEN76_07040.
5. Enoylglutaryl-[acp] methyl ester => Glutaryl-[acp] methyl ester. Enoylglutaryl-[acp] methyl ester + NADPH + H+ <=> Glutaryl-[acp] methyl ester + NADP+ (R10118, EC 1.3.1.10). Catalysed by enoyl-[acyl-carrier protein] reductase I: BEN76_10695.
6. Glutaryl-[acp] methyl ester => 3-Ketopimeloyl-[acp] methyl ester. Glutaryl-[acp] methyl ester + Malonyl-[acyl-carrier protein] <=> 3-Ketopimeloyl-[acp] methyl ester + CO2 + Acyl-carrier protein (R10119, EC 2.3.1.41). Catalysed by 3-oxoacyl-[acyl-carrier-protein] synthase I: BEN76_09220, BEN76_15820.
7. 3-Ketopimeloyl-[acp] methyl ester => 3-Hydroxypimeloyl-[acp] methyl ester. 3-Ketopimeloyl-[acp] methyl ester + NADPH + H+ <=> 3-Hydroxypimeloyl-[acp] methyl ester + NADP+ (R10120, EC 1.1.1.100). Catalysed by 3-oxoacyl-[acyl-carrier protein] reductase: BEN76_04995, BEN76_05790, BEN76_09255, BEN76_15830.
8. 3-Hydroxypimeloyl-[acp] methyl ester => Enoylpimeloyl-[acp] methyl ester. 3-Hydroxypimeloyl-[acp] methyl ester <=> Enoylpimeloyl-[acp] methyl ester + H2O (R10121, EC 4.2.1.59). Catalysed by 3-hydroxyacyl-[acyl-carrier-protein] dehydratase: BEN76_07040.
9. Enoylpimeloyl-[acp] methyl ester => Pimeloyl-[acyl-carrier protein] methyl ester. Enoylpimeloyl-[acp] methyl ester + NADPH + H+ <=> Pimeloyl-[acyl-carrier protein] methyl ester + NADP+ (R10122, EC 1.3.1.10). Catalysed by enoyl-[acyl-carrier protein] reductase I: BEN76_10695.
10. Pimeloyl-[acyl-carrier protein] methyl ester => Pimeloyl-[acyl-carrier protein]. Pimeloyl-[acyl-carrier protein] methyl ester + H2O <=> Pimeloyl-[acyl-carrier protein] + Methanol (R09725, EC 3.1.1.85). Catalysed by pimeloyl-[acyl-carrier protein] methyl ester esterase: BEN76_09325.

## Reaction sequence 3
1. L-Glutamyl-tRNA(Glu) => (S)-4-Amino-5-oxopentanoate. Reaction R04109 (BEN76_00550), as in step 2 of reaction sequence 1.
2. (S)-4-Amino-5-oxopentanoate => 5-Aminolevulinate. Reaction R02272 (BEN76_07815), as in step 3 of reaction sequence 1.
3. 5-Aminolevulinate => Porphobilinogen. Reaction R00036 (BEN76_09015), as in step 4 of reaction sequence 1.
4. Porphobilinogen => Hydroxymethylbilane. Reaction R00084 (BEN76_14575), as in step 5 of reaction sequence 1.
5. Hydroxymethylbilane => Uroporphyrinogen III. Reaction R03165 (BEN76_14580), as in step 6 of reaction sequence 1.
6. Uroporphyrinogen III => Precorrin 2. 2 S-Adenosyl-L-methionine + Uroporphyrinogen III <=> 2 S-Adenosyl-L-homocysteine + Precorrin 2 (R03194, EC 2.1.1.107). Catalysed by uroporphyrin-III C-methyltransferase / precorrin-2 dehydrogenase / sirohydrochlorin ferrochelatase: BEN76_00405.
7. Precorrin 2 => Sirohydrochlorin. Precorrin 2 + NAD+ <=> Sirohydrochlorin + NADH + H+ (R03947, EC 1.3.1.76). Catalysed by uroporphyrin-III C-methyltransferase / precorrin-2 dehydrogenase / sirohydrochlorin ferrochelatase: BEN76_00405.
8. Sirohydrochlorin => Siroheme. Siroheme + 2 H+ <=> Fe2+ + Sirohydrochlorin (R02864, EC 4.99.1.4). Catalysed by uroporphyrin-III C-methyltransferase / precorrin-2 dehydrogenase / sirohydrochlorin ferrochelatase: BEN76_00405.

## Reaction sequence 4
1. UMP <=> UDP. ATP + UMP <=> ADP + UDP (R00158, EC 2.7.4.22). Catalysed by uridylate kinase: BEN76_07085.
2. UDP <=> UTP. ATP + UDP <=> ADP + UTP (R00156, EC 2.7.4.6). Catalysed by nucleoside-diphosphate kinase: BEN76_15710.
3. UTP => CTP. ATP + UTP + Ammonia <=> ADP + Orthophosphate + CTP (R00571, EC 6.3.4.2). Catalysed by CTP synthase: BEN76_05920. Alternatively: ATP + UTP + L-Glutamine + H2O <=> ADP + Orthophosphate + CTP + L-Glutamate (R00573, EC 6.3.4.2). Catalysed by CTP synthase: BEN76_05920.
4. CTP <=> CDP. ATP + CDP <=> ADP + CTP (R00570, EC 2.7.4.6). Catalysed by nucleoside-diphosphate kinase: BEN76_15710.

## Reaction sequence 5
1. L-Valine <=> 3-Methyl-2-oxobutanoic acid. L-Valine + 2-Oxoglutarate <=> 3-Methyl-2-oxobutanoic acid + L-Glutamate (R01214, EC 2.6.1.42). Catalysed by branched-chain amino acid aminotransferase: BEN76_15900.
2. 3-Methyl-2-oxobutanoic acid => 2-Dehydropantoate. 5,10-Methylenetetrahydrofolate + 3-Methyl-2-oxobutanoic acid + H2O <=> Tetrahydrofolate + 2-Dehydropantoate (R01226, EC 2.1.2.11). Catalysed by 3-methyl-2-oxobutanoate hydroxymethyltransferase: BEN76_10455.
3. 2-Dehydropantoate => (R)-Pantoate. (R)-Pantoate + NADP+ <=> 2-Dehydropantoate + NADPH + H+ (R02472, EC 1.1.1.169). Catalysed by 2-dehydropantoate 2-reductase: BEN76_05035.
4. New starting compound: L-Aspartate => beta-Alanine. L-Aspartate <=> beta-Alanine + CO2 (R00489, EC 4.1.1.11). Catalysed by aspartate 1-decarboxylase: BEN76_00495.
5. (R)-Pantoate + beta-Alanine => Pantothenate. ATP + (R)-Pantoate + beta-Alanine <=> AMP + Diphosphate + Pantothenate (R02473, EC 6.3.2.1). Catalysed by pantoate--beta-alanine ligase: BEN76_10450.

## Reaction sequence 6
1. Pantothenate => D-4'-Phosphopantothenate. ATP + Pantothenate <=> ADP + D-4'-Phosphopantothenate (R03018, EC 2.7.1.33). Catalysed by type III pantothenate kinase: BEN76_09380.
2. D-4'-Phosphopantothenate => (R)-4'-Phosphopantothenoyl-L-cysteine. CTP + D-4'-Phosphopantothenate + L-Cysteine <=> CMP + Diphosphate + (R)-4'-Phosphopantothenoyl-L-cysteine (R04231, EC 6.3.2.5). Catalysed by phosphopantothenoylcysteine decarboxylase / phosphopantothenate---cysteine ligase: BEN76_10735.
3. (R)-4'-Phosphopantothenoyl-L-cysteine => Pantetheine 4'-phosphate. (R)-4'-Phosphopantothenoyl-L-cysteine <=> Pantetheine 4'-phosphate + CO2 (R03269, EC 4.1.1.36). Catalysed by phosphopantothenoylcysteine decarboxylase / phosphopantothenate---cysteine ligase: BEN76_10735.
4. Pantetheine 4'-phosphate => Dephospho-CoA. ATP + Pantetheine 4'-phosphate <=> Diphosphate + Dephospho-CoA (R03035, EC 2.7.7.3). Catalysed by pantetheine-phosphate adenylyltransferase: BEN76_00585.
5. Dephospho-CoA => CoA. ATP + Dephospho-CoA <=> ADP + CoA (R00130, EC 2.7.1.24). Catalysed by dephospho-CoA kinase: BEN76_14870.

## Reaction sequence 7
1. Pimeloyl-[acyl-carrier protein] => 8-Amino-7-oxononanoate. Pimeloyl-[acyl-carrier protein] + L-Alanine <=> 8-Amino-7-oxononanoate + Acyl-carrier protein + CO2 (R10124, EC 2.3.1.47). Catalysed by 8-amino-7-oxononanoate synthase: BEN76_09315.
2. New starting compound: Pimeloyl-CoA => 8-Amino-7-oxononanoate. Pimeloyl-CoA + L-Alanine <=> 8-Amino-7-oxononanoate + CoA + CO2 (R03210, EC 2.3.1.47). Catalysed by 8-amino-7-oxononanoate synthase: BEN76_09315.
3. 8-Amino-7-oxononanoate => 7,8-Diaminononanoate. S-Adenosyl-L-methionine + 8-Amino-7-oxononanoate <=> S-Adenosyl-4-methylthio-2-oxobutanoate + 7,8-Diaminononanoate (R03231, EC 2.6.1.62). Catalysed by adenosylmethionine---8-amino-7-oxononanoate aminotransferase: BEN76_09320.
4. 7,8-Diaminononanoate => Dethiobiotin. ATP + 7,8-Diaminononanoate + CO2 <=> ADP + Orthophosphate + Dethiobiotin (R03182, EC 6.3.3.3). Catalysed by dethiobiotin synthetase: BEN76_09305.
5. Dethiobiotin => Biotin. Dethiobiotin + Sulfur donor + 2 S-Adenosyl-L-methionine + 2 e- + 2 H+ <=> Biotin + 2 L-Methionine + 2 5'-Deoxyadenosine (R01078, EC 2.8.1.6). Catalysed by biotin synthase: BEN76_06100.

## Reaction sequence 8
1. IMP => N6-(1,2-Dicarboxyethyl)-AMP. GTP + IMP + L-Aspartate <=> GDP + Orthophosphate + N6-(1,2-Dicarboxyethyl)-AMP (R01135, EC 6.3.4.4). Catalysed by adenylosuccinate synthase: BEN76_07500.
2. N6-(1,2-Dicarboxyethyl)-AMP => AMP. N6-(1,2-Dicarboxyethyl)-AMP <=> Fumarate + AMP (R01083, EC 4.3.2.2). Catalysed by adenylosuccinate lyase: BEN76_07670.
3. AMP => ADP. ATP + AMP <=> 2 ADP (R00127, EC 2.7.4.3). Catalysed by adenylate kinase: BEN76_08240.
4. ADP => ATP. ATP + NDP <=> ADP + Nucleoside triphosphate (R00331, EC 2.7.4.6). Catalysed by nucleoside-diphosphate kinase: BEN76_15710.

## Reaction sequence 9
1. Octanoyl-[acp] => [Lipoyl-carrier protein E2]-N6-octanoyl-L-lysine. Octanoyl-[acp] + Lipoyl-carrier protein E2 <=> [Lipoyl-carrier protein E2]-N6-octanoyl-L-lysine + Acyl-carrier protein (R12427, EC 2.3.1.181). Catalysed by lipoyl(octanoyl) transferase: BEN76_00430.
2. [Lipoyl-carrier protein E2]-N6-octanoyl-L-lysine => Enzyme N6-(dihydrolipoyl)lysine. [Lipoyl-carrier protein E2]-N6-octanoyl-L-lysine + [Fe-S] cluster scaffold protein carrying a [4Fe-4S]2+ cluster + 2 S-Adenosyl-L-methionine + 2 Reduced [2Fe-2S] ferredoxin + 8 H+ <=> Enzyme N6-(dihydrolipoyl)lysine + [Fe-S] cluster scaffold protein + 2 Hydrogen sulfide + 4 Fe2+ + 2 L-Methionine + 2 5'-Deoxyadenosine + 2 Oxidized [2Fe-2S] ferredoxin (R12423, EC 2.8.1.8). Catalysed by lipoyl synthase: BEN76_03460, BEN76_06240.
3. From the substrate of step 1: Octanoyl-[acp] => [Glycine cleavage system H]-N6-octanoyl-L-lysine. Octanoyl-[acp] + Glycine cleavage system H <=> [Glycine cleavage system H]-N6-octanoyl-L-lysine + Acyl-carrier protein (R12428, EC 2.3.1.181). Catalysed by lipoyl(octanoyl) transferase: BEN76_00430.
4. [Glycine cleavage system H]-N6-octanoyl-L-lysine => Dihydrolipoylprotein. [Glycine cleavage system H]-N6-octanoyl-L-lysine + [Fe-S] cluster scaffold protein carrying a [4Fe-4S]2+ cluster + 2 S-Adenosyl-L-methionine + 2 Reduced [2Fe-2S] ferredoxin + 8 H+ <=> Dihydrolipoylprotein + [Fe-S] cluster scaffold protein + 2 Hydrogen sulfide + 4 Fe2+ + 2 L-Methionine + 2 5'-Deoxyadenosine + 2 Oxidized [2Fe-2S] ferredoxin (R12424, EC 2.8.1.8). Catalysed by lipoyl synthase: BEN76_03460, BEN76_06240.

## Reaction sequence 10
1. L-Glutamate => gamma-L-Glutamyl-L-cysteine. ATP + L-Glutamate + L-Cysteine <=> ADP + Orthophosphate + gamma-L-Glutamyl-L-cysteine (R00894, EC 6.3.2.2). Catalysed by glutamate---cysteine ligase: BEN76_12510.
2. gamma-L-Glutamyl-L-cysteine => Glutathione. ATP + gamma-L-Glutamyl-L-cysteine + Glycine <=> ADP + Orthophosphate + Glutathione (R00497, EC 6.3.2.3). Catalysed by glutathione synthase: BEN76_12355.

## Reaction sequence 11 (genes listed for only part of it)
1. GTP => 2,5-Diamino-6-(5-phospho-D-ribosylamino)pyrimidin-4(3H)-one. GTP + 4 H2O <=> Formate + 2,5-Diamino-6-(5-phospho-D-ribosylamino)pyrimidin-4(3H)-one + 2 Orthophosphate (R00425, EC 3.5.4.25). Catalysed by GTP cyclohydrolase II: BEN76_11305, BEN76_12360; 3,4-dihydroxy 2-butanone 4-phosphate synthase / GTP cyclohydrolase II: BEN76_12620.
2. 2,5-Diamino-6-(5-phospho-D-ribosylamino)pyrimidin-4(3H)-one => 5-Amino-6-(5'-phosphoribosylamino)uracil. 2,5-Diamino-6-(5-phospho-D-ribosylamino)pyrimidin-4(3H)-one + H2O <=> 5-Amino-6-(5'-phosphoribosylamino)uracil + Ammonia (R03459, EC 3.5.4.26). Catalysed by diaminohydroxyphosphoribosylaminopyrimidine deaminase / 5-amino-6-(5-phosphoribosylamino)uracil reductase: BEN76_14405.
3. 5-Amino-6-(5'-phosphoribosylamino)uracil => 5-Amino-6-(5'-phospho-D-ribitylamino)uracil. 5-Amino-6-(5'-phospho-D-ribitylamino)uracil + NADP+ <=> 5-Amino-6-(5'-phosphoribosylamino)uracil + NADPH + H+ (R03458, EC 1.1.1.193). Catalysed by diaminohydroxyphosphoribosylaminopyrimidine deaminase / 5-amino-6-(5-phosphoribosylamino)uracil reductase: BEN76_14405.
4. 5-Amino-6-(5'-phospho-D-ribitylamino)uracil => 5-Amino-6-(1-D-ribitylamino)uracil. Reaction R07280. No gene is listed for this step.
5. New starting compound: D-Ribulose 5-phosphate => L-3,4-Dihydroxybutan-2-one 4-phosphate. D-Ribulose 5-phosphate <=> L-3,4-Dihydroxybutan-2-one 4-phosphate + Formate (R07281, EC 4.1.99.12). Catalysed by 3,4-dihydroxy 2-butanone 4-phosphate synthase: BEN76_00490; 3,4-dihydroxy 2-butanone 4-phosphate synthase / GTP cyclohydrolase II: BEN76_12620.
6. 5-Amino-6-(1-D-ribitylamino)uracil + L-3,4-Dihydroxybutan-2-one 4-phosphate => 6,7-Dimethyl-8-(D-ribityl)lumazine. 5-Amino-6-(1-D-ribitylamino)uracil + L-3,4-Dihydroxybutan-2-one 4-phosphate <=> 6,7-Dimethyl-8-(D-ribityl)lumazine + 2 H2O + Orthophosphate (R04457, EC 2.5.1.78). Catalysed by 6,7-dimethyl-8-ribityllumazine synthase: BEN76_12625.
7. 6,7-Dimethyl-8-(D-ribityl)lumazine => Riboflavin. 2 6,7-Dimethyl-8-(D-ribityl)lumazine <=> Riboflavin + 5-Amino-6-(1-D-ribitylamino)uracil (R00066, EC 2.5.1.9). Catalysed by riboflavin synthase: BEN76_14415.
8. Riboflavin => FMN. ATP + Riboflavin <=> ADP + FMN (R00549, EC 2.7.1.26). Catalysed by riboflavin kinase / FMN adenylyltransferase: BEN76_13370.
9. FMN => FAD. ATP + FMN <=> Diphosphate + FAD (R00161, EC 2.7.7.2). Catalysed by riboflavin kinase / FMN adenylyltransferase: BEN76_13370.

## Reaction sequence 12 (genes listed for only part of it)
1. Chorismate <=> 4-Hydroxybenzoate. 4-Hydroxybenzoate + Pyruvate <=> Chorismate (R01302, EC 4.1.3.40). Catalysed by chorismate lyase: BEN76_02355.
2. 4-Hydroxybenzoate + all-trans-Polyprenyl diphosphate => 4-Hydroxy-3-polyprenylbenzoate. all-trans-Polyprenyl diphosphate + 4-Hydroxybenzoate <=> 4-Hydroxy-3-polyprenylbenzoate + Diphosphate (R05000, EC 2.5.1.39). Catalysed by 4-hydroxybenzoate polyprenyltransferase: BEN76_02360.
3. 4-Hydroxy-3-polyprenylbenzoate => 2-Polyprenylphenol. Reaction R04985. No gene is listed for this step.
4. 2-Polyprenylphenol => 2-Polyprenyl-6-hydroxyphenol. 2-Polyprenylphenol + NADPH + H+ + Oxygen <=> 2-Polyprenyl-6-hydroxyphenol + NADP+ + H2O (R08768, EC 1.14.13.240). Catalysed by 2-polyprenylphenol 6-hydroxylase: BEN76_08150.
5. 2-Polyprenyl-6-hydroxyphenol => 2-Polyprenyl-6-methoxyphenol. 2-Polyprenyl-6-hydroxyphenol + S-Adenosyl-L-methionine <=> 2-Polyprenyl-6-methoxyphenol + S-Adenosyl-L-homocysteine (R08769, EC 2.1.1.222). Catalysed by 2-polyprenyl-6-hydroxyphenyl methylase / 3-demethylubiquinone-9 3-methyltransferase: BEN76_13460.
6. 2-Polyprenyl-6-methoxyphenol => 2-Methoxy-6-all-trans-polyprenyl-1,4-benzoquinol. 2-Polyprenyl-6-methoxyphenol + Oxygen <=> 2-Methoxy-6-all-trans-polyprenyl-1,4-benzoquinol + H2O (R12658, EC 1.14.13.-). Catalysed by 2-octaprenyl-6-methoxyphenol hydroxylase: BEN76_08155.
7. 2-Methoxy-6-all-trans-polyprenyl-1,4-benzoquinol => 5-Methoxy-2-methyl-3-(all-trans-polyprenyl)benzene-1,4-diol. S-Adenosyl-L-methionine + 2-Methoxy-6-all-trans-polyprenyl-1,4-benzoquinol <=> S-Adenosyl-L-homocysteine + 5-Methoxy-2-methyl-3-(all-trans-polyprenyl)benzene-1,4-diol (R09737, EC 2.1.1.201). Catalysed by demethylmenaquinone methyltransferase / 2-methoxy-6-polyprenyl-1,4-benzoquinol methylase: BEN76_14990.
8. 5-Methoxy-2-methyl-3-(all-trans-polyprenyl)benzene-1,4-diol => 3-Demethylubiquinol. 5-Methoxy-2-methyl-3-(all-trans-polyprenyl)benzene-1,4-diol + Reduced acceptor + Oxygen <=> 3-Demethylubiquinol + Acceptor + H2O (R12067, EC 1.14.99.60). Catalysed by 3-demethoxyubiquinol 3-hydroxylase: BEN76_02595.
9. 3-Demethylubiquinol => Ubiquinol. S-Adenosyl-L-methionine + 3-Demethylubiquinol <=> S-Adenosyl-L-homocysteine + Ubiquinol (R12657, EC 2.1.1.64). Catalysed by 2-polyprenyl-6-hydroxyphenyl methylase / 3-demethylubiquinone-9 3-methyltransferase: BEN76_13460.

## Reaction sequence 13 (genes listed for only part of it)
1. Cob(II)yrinate a,c diamide => Adenosyl cobyrinate a,c diamide. 2 ATP + 2 Cob(II)yrinate a,c diamide + [Reduced NADPH---hemoprotein reductase] <=> 2 Triphosphate + 2 Adenosyl cobyrinate a,c diamide + [Oxidized NADPH---hemoprotein reductase] (R12184, EC 2.5.1.17). Catalysed by cob(I)alamin adenosyltransferase: BEN76_16075.
2. Adenosyl cobyrinate a,c diamide => Adenosyl cobyrinate hexaamide. Reaction R05225. No gene is listed for this step.
3. Adenosyl cobyrinate hexaamide => Adenosyl cobinamide. Reaction R07302. No gene is listed for this step.
4. Adenosyl cobinamide => Adenosyl cobinamide phosphate. Adenosyl cobinamide + ATP <=> Adenosyl cobinamide phosphate + ADP (R05221, EC 2.7.1.156). Catalysed by adenosylcobinamide kinase / adenosylcobinamide-phosphate guanylyltransferase: BEN76_04610. Alternatively: Adenosyl cobinamide + GTP <=> Adenosyl cobinamide phosphate + GDP (R06558, EC 2.7.1.156). Catalysed by adenosylcobinamide kinase / adenosylcobinamide-phosphate guanylyltransferase: BEN76_04610.
5. Adenosyl cobinamide phosphate => Adenosine-GDP-cobinamide. Adenosyl cobinamide phosphate + GTP <=> Adenosine-GDP-cobinamide + Diphosphate (R05222, EC 2.7.7.62). Catalysed by adenosylcobinamide kinase / adenosylcobinamide-phosphate guanylyltransferase: BEN76_04610.

This pathway is Biosynthesis of cofactors - Acinetobacter soli.
KEGG pathway asol01240
Class: Pathway map
